Biosynthesis of secondary metabolites - Riemerella columbina (part 1 of 2)
KEGG pathway rcl01110
Organism: Riemerella columbina (Prokaryotes > Bacteria > Bacteroidota > Riemerella)
The steps and any description are KEGG's general ones. This genome's genes are matched to them by orthology.
Class: Pathway map

[Heme biosynthesis, plants and bacteria, glutamate => heme (module M00121, complete in this genome)]
Step 1: L-Glutamate <=> L-Glutamyl-tRNA(Glu). tRNA(Glu) + L-Glutamate + ATP <=> L-Glutamyl-tRNA(Glu) + Diphosphate + AMP (R05578, EC 6.1.1.17). Catalysed by glutamyl-tRNA synthetase: gltX (NYR17_02335).
Step 2: L-Glutamyl-tRNA(Glu) <=> (S)-4-Amino-5-oxopentanoate. L-Glutamyl-tRNA(Glu) + NADPH + H+ <=> (S)-4-Amino-5-oxopentanoate + tRNA(Glu) + NADP+ (R04109, EC 1.2.1.70). Catalysed by glutamyl-tRNA reductase: hemA (NYR17_00395).
Step 3: (S)-4-Amino-5-oxopentanoate <=> 5-Aminolevulinate. 5-Aminolevulinate <=> (S)-4-Amino-5-oxopentanoate (R02272, EC 5.4.3.8). Catalysed by glutamate-1-semialdehyde 2,1-aminomutase: hemL (NYR17_03265).
Step 4: 5-Aminolevulinate <=> Porphobilinogen. 2 5-Aminolevulinate <=> Porphobilinogen + 2 H2O (R00036, EC 4.2.1.24). Catalysed by porphobilinogen synthase: hemB (NYR17_06385).
Step 5: Porphobilinogen <=> Hydroxymethylbilane. 4 Porphobilinogen + H2O <=> Hydroxymethylbilane + 4 Ammonia (R00084, EC 2.5.1.61). Catalysed by hydroxymethylbilane synthase: hemC (NYR17_00400).
Step 6: Hydroxymethylbilane <=> Uroporphyrinogen III. Hydroxymethylbilane <=> Uroporphyrinogen III + H2O (R03165, EC 4.2.1.75). Catalysed by uroporphyrinogen-III synthase: NYR17_00405, NYR17_00505.
Step 7: Uroporphyrinogen III <=> Coproporphyrinogen III. Uroporphyrinogen III <=> Coproporphyrinogen III + 4 CO2 (R03197, EC 4.1.1.37). Catalysed by uroporphyrinogen decarboxylase: hemE (NYR17_00410).
Step 8: Coproporphyrinogen III <=> Protoporphyrinogen IX. Coproporphyrinogen III + 2 S-Adenosyl-L-methionine <=> Protoporphyrinogen IX + 2 CO2 + 2 L-Methionine + 2 5'-Deoxyadenosine (R06895, EC 1.3.98.3). Catalysed by oxygen-independent coproporphyrinogen III oxidase: hemN (NYR17_07790).
Step 9: Protoporphyrinogen IX => Protoporphyrin. Protoporphyrinogen IX + 3 Acceptor <=> Protoporphyrin + 3 Reduced acceptor (R12605, EC 1.3.99.-). Catalysed by protoporphyrinogen IX oxidase: NYR17_07870.
Step 10: Protoporphyrin <=> Heme. Protoporphyrin + Fe2+ <=> Heme + 2 H+ (R00310, EC 4.98.1.1). Catalysed by protoporphyrin/coproporphyrin ferrochelatase: hemH (NYR17_08575).

[Tryptophan biosynthesis, chorismate => tryptophan (module M00023, complete in this genome)]
Step 1: Chorismate <=> Anthranilate. Chorismate + Ammonia <=> Anthranilate + Pyruvate + H2O (R00985, EC 4.1.3.27). Catalysed by anthranilate synthase component I: NYR17_05990; anthranilate synthase component II: NYR17_05985. Alternatively: Chorismate + L-Glutamine <=> Anthranilate + Pyruvate + L-Glutamate (R00986, EC 4.1.3.27). Catalysed by anthranilate synthase component I: NYR17_05990; anthranilate synthase component II: NYR17_05985.
Step 2: Anthranilate <=> N-(5-Phospho-D-ribosyl)anthranilate. N-(5-Phospho-D-ribosyl)anthranilate + Diphosphate <=> Anthranilate + 5-Phospho-alpha-D-ribose 1-diphosphate (R01073, EC 2.4.2.18). Catalysed by anthranilate phosphoribosyltransferase: trpD (NYR17_05980).
Step 3: N-(5-Phospho-D-ribosyl)anthranilate <=> 1-(2-Carboxyphenylamino)-1-deoxy-D-ribulose 5-phosphate (R03509, EC 5.3.1.24). Catalysed by phosphoribosylanthranilate isomerase: NYR17_05970.
Step 4: 1-(2-Carboxyphenylamino)-1-deoxy-D-ribulose 5-phosphate <=> Indoleglycerol phosphate. 1-(2-Carboxyphenylamino)-1-deoxy-D-ribulose 5-phosphate <=> Indoleglycerol phosphate + CO2 + H2O (R03508, EC 4.1.1.48). Catalysed by indole-3-glycerol phosphate synthase: trpC (NYR17_05975).
Step 5: Indoleglycerol phosphate <=> L-Tryptophan. L-Serine + Indoleglycerol phosphate <=> L-Tryptophan + D-Glyceraldehyde 3-phosphate + H2O (R02722, EC 4.2.1.20). Catalysed by tryptophan synthase alpha chain: trpA (NYR17_05945); tryptophan synthase beta chain: trpB (NYR17_05955).

[dTDP-L-Rha biosynthesis, Glc-1P => dTDP-L-Rha (module M00793, complete in this genome)]
Step 1: D-Glucose 1-phosphate <=> dTDP-glucose. dTTP + D-Glucose 1-phosphate <=> Diphosphate + dTDP-glucose (R02328, EC 2.7.7.24). Catalysed by glucose-1-phosphate thymidylyltransferase: rfbA (NYR17_08350), NYR17_09435.
Step 2: dTDP-glucose <=> dTDP-4-oxo-6-deoxy-D-glucose. dTDP-glucose <=> dTDP-4-oxo-6-deoxy-D-glucose + H2O (R06513, EC 4.2.1.46). Catalysed by dTDP-glucose 4,6-dehydratase: rfbB (NYR17_08355).
Step 3: dTDP-4-oxo-6-deoxy-D-glucose <=> dTDP-4-dehydro-beta-L-rhamnose (R06514, EC 5.1.3.13). Catalysed by dTDP-4-dehydrorhamnose 3,5-epimerase: rfbC (NYR17_08360).
Step 4: dTDP-4-dehydro-beta-L-rhamnose <=> dTDP-L-rhamnose. dTDP-L-rhamnose + NADP+ <=> dTDP-4-dehydro-beta-L-rhamnose + NADPH + H+ (R02777, EC 1.1.1.133). Catalysed by dTDP-4-dehydrorhamnose reductase: rfbD (NYR17_01675).

[C10-C20 isoprenoid biosynthesis, bacteria (module M00364, complete in this genome)]
Step 1: Dimethylallyl diphosphate + Isopentenyl diphosphate <=> Geranyl diphosphate. Dimethylallyl diphosphate + Isopentenyl diphosphate <=> Diphosphate + Geranyl diphosphate (R01658, EC 2.5.1.1). Catalysed by geranylgeranyl diphosphate synthase, type II: NYR17_04750.
Step 2: Geranyl diphosphate + Isopentenyl diphosphate <=> trans,trans-Farnesyl diphosphate. Geranyl diphosphate + Isopentenyl diphosphate <=> Diphosphate + trans,trans-Farnesyl diphosphate (R02003, EC 2.5.1.10). Catalysed by geranylgeranyl diphosphate synthase, type II: NYR17_04750.
Step 3: trans,trans-Farnesyl diphosphate + Isopentenyl diphosphate <=> Geranylgeranyl diphosphate. trans,trans-Farnesyl diphosphate + Isopentenyl diphosphate <=> Diphosphate + Geranylgeranyl diphosphate (R02061, EC 2.5.1.29). Catalysed by geranylgeranyl diphosphate synthase, type II: NYR17_04750.

[Riboflavin biosynthesis, plants and bacteria, GTP => riboflavin/FMN/FAD (module M00125, partly present)]
Step 1: GTP <=> 2,5-Diamino-6-(5-phospho-D-ribosylamino)pyrimidin-4(3H)-one. GTP + 4 H2O <=> Formate + 2,5-Diamino-6-(5-phospho-D-ribosylamino)pyrimidin-4(3H)-one + 2 Orthophosphate (R00425, EC 3.5.4.25). Catalysed by GTP cyclohydrolase II: ribA (NYR17_09465); 3,4-dihydroxy 2-butanone 4-phosphate synthase / GTP cyclohydrolase II: ribB (NYR17_03000).
Step 2: 2,5-Diamino-6-(5-phospho-D-ribosylamino)pyrimidin-4(3H)-one <=> 5-Amino-6-(5'-phosphoribosylamino)uracil. 2,5-Diamino-6-(5-phospho-D-ribosylamino)pyrimidin-4(3H)-one + H2O <=> 5-Amino-6-(5'-phosphoribosylamino)uracil + Ammonia (R03459, EC 3.5.4.26). Catalysed by diaminohydroxyphosphoribosylaminopyrimidine deaminase / 5-amino-6-(5-phosphoribosylamino)uracil reductase: ribD (NYR17_02810).
Step 3: 5-Amino-6-(5'-phosphoribosylamino)uracil <=> 5-Amino-6-(5'-phospho-D-ribitylamino)uracil. 5-Amino-6-(5'-phospho-D-ribitylamino)uracil + NADP+ <=> 5-Amino-6-(5'-phosphoribosylamino)uracil + NADPH + H+ (R03458, EC 1.1.1.193). Catalysed by diaminohydroxyphosphoribosylaminopyrimidine deaminase / 5-amino-6-(5-phosphoribosylamino)uracil reductase: ribD.
Step 4: 5-Amino-6-(5'-phospho-D-ribitylamino)uracil <=> 5-Amino-6-(1-D-ribitylamino)uracil. Reaction R07280. No gene is listed for this step.
Step 5: New starting compound: D-Ribulose 5-phosphate <=> L-3,4-Dihydroxybutan-2-one 4-phosphate. D-Ribulose 5-phosphate <=> L-3,4-Dihydroxybutan-2-one 4-phosphate + Formate (R07281, EC 4.1.99.12). Catalysed by 3,4-dihydroxy 2-butanone 4-phosphate synthase / GTP cyclohydrolase II: ribB.
Step 6: 5-Amino-6-(1-D-ribitylamino)uracil + L-3,4-Dihydroxybutan-2-one 4-phosphate <=> 6,7-Dimethyl-8-(D-ribityl)lumazine. 5-Amino-6-(1-D-ribitylamino)uracil + L-3,4-Dihydroxybutan-2-one 4-phosphate <=> 6,7-Dimethyl-8-(D-ribityl)lumazine + 2 H2O + Orthophosphate (R04457, EC 2.5.1.78). Catalysed by 6,7-dimethyl-8-ribityllumazine synthase: ribH (NYR17_00300).
Step 7: 6,7-Dimethyl-8-(D-ribityl)lumazine <=> Riboflavin. 2 6,7-Dimethyl-8-(D-ribityl)lumazine <=> Riboflavin + 5-Amino-6-(1-D-ribitylamino)uracil (R00066, EC 2.5.1.9). Catalysed by riboflavin synthase: NYR17_02400.
Step 8: Riboflavin <=> FMN. ATP + Riboflavin <=> ADP + FMN (R00549, EC 2.7.1.26). Catalysed by riboflavin kinase / FMN adenylyltransferase: NYR17_04830.
Step 9: FMN <=> FAD. ATP + FMN <=> Diphosphate + FAD (R00161, EC 2.7.7.2). Catalysed by riboflavin kinase / FMN adenylyltransferase: NYR17_04830.

[Lysine biosynthesis, DAP aminotransferase pathway, aspartate => lysine (module M00527, partly present)]
Step 1: L-Aspartate <=> 4-Phospho-L-aspartate. ATP + L-Aspartate <=> ADP + 4-Phospho-L-aspartate (R00480, EC 2.7.2.4). Catalysed by aspartate kinase: NYR17_07635.
Step 2: 4-Phospho-L-aspartate <=> L-Aspartate 4-semialdehyde. L-Aspartate 4-semialdehyde + Orthophosphate + NADP+ <=> 4-Phospho-L-aspartate + NADPH + H+ (R02291, EC 1.2.1.11). Catalysed by aspartate-semialdehyde dehydrogenase: NYR17_08775.
Step 3: L-Aspartate 4-semialdehyde <=> (2S,4S)-4-Hydroxy-2,3,4,5-tetrahydrodipicolinate. L-Aspartate 4-semialdehyde + Pyruvate <=> (2S,4S)-4-Hydroxy-2,3,4,5-tetrahydrodipicolinate + H2O (R10147, EC 4.3.3.7). Catalysed by 4-hydroxy-tetrahydrodipicolinate synthase: dapA (NYR17_04660).
Step 4: (2S,4S)-4-Hydroxy-2,3,4,5-tetrahydrodipicolinate <=> 2,3,4,5-Tetrahydrodipicolinate. 2,3,4,5-Tetrahydrodipicolinate + NAD+ + H2O <=> (2S,4S)-4-Hydroxy-2,3,4,5-tetrahydrodipicolinate + NADH + H+ (R04198, EC 1.17.1.8). Catalysed by 4-hydroxy-tetrahydrodipicolinate reductase: dapB (NYR17_03375). Alternatively: 2,3,4,5-Tetrahydrodipicolinate + NADP+ + H2O <=> (2S,4S)-4-Hydroxy-2,3,4,5-tetrahydrodipicolinate + NADPH + H+ (R04199, EC 1.17.1.8). Catalysed by 4-hydroxy-tetrahydrodipicolinate reductase: dapB.
Step 5: 2,3,4,5-Tetrahydrodipicolinate <=> LL-2,6-Diaminoheptanedioate. Reaction R07613. No gene is listed for this step.
Step 6: LL-2,6-Diaminoheptanedioate <=> meso-2,6-Diaminoheptanedioate (R02735, EC 5.1.1.7). Catalysed by diaminopimelate epimerase: dapF (NYR17_07755).
Step 7: meso-2,6-Diaminoheptanedioate <=> L-Lysine. meso-2,6-Diaminoheptanedioate <=> L-Lysine + CO2 (R00451, EC 4.1.1.20). Catalysed by diaminopimelate decarboxylase: lysA (NYR17_01315).

[Menaquinone biosynthesis, chorismate (+ polyprenyl-PP) => menaquinol (module M00116, partly present)]
Step 1: Chorismate <=> Isochorismate (R01717, EC 5.4.4.2). Catalysed by isochorismate synthase: NYR17_03325.
Step 2: Isochorismate <=> 2-Succinyl-5-enolpyruvyl-6-hydroxy-3-cyclohexene-1-carboxylate. Isochorismate + 2-Oxoglutarate <=> 2-Succinyl-5-enolpyruvyl-6-hydroxy-3-cyclohexene-1-carboxylate + CO2 (R08165, EC 2.2.1.9). Catalysed by 2-succinyl-5-enolpyruvyl-6-hydroxy-3-cyclohexene-1-carboxylate synthase: menD (NYR17_00430).
Step 3: 2-Succinyl-5-enolpyruvyl-6-hydroxy-3-cyclohexene-1-carboxylate <=> (1R,6R)-6-Hydroxy-2-succinylcyclohexa-2,4-diene-1-carboxylate. Reaction R08166. No gene is listed for this step.
Step 4: (1R,6R)-6-Hydroxy-2-succinylcyclohexa-2,4-diene-1-carboxylate <=> 2-Succinylbenzoate. Reaction R04031. No gene is listed for this step.
Step 5: 2-Succinylbenzoate <=> 2-Succinylbenzoyl-CoA. ATP + 2-Succinylbenzoate + CoA <=> AMP + Diphosphate + 2-Succinylbenzoyl-CoA (R04030, EC 6.2.1.26). Catalysed by o-succinylbenzoate---CoA ligase: NYR17_07620.
Step 6: 2-Succinylbenzoyl-CoA <=> 1,4-Dihydroxy-2-naphthoyl-CoA. 2-Succinylbenzoyl-CoA <=> 1,4-Dihydroxy-2-naphthoyl-CoA + H2O (R07263, EC 4.1.3.36). Catalysed by naphthoate synthase: NYR17_05655.
Step 7: 1,4-Dihydroxy-2-naphthoyl-CoA <=> 1,4-Dihydroxy-2-naphthoate. 1,4-Dihydroxy-2-naphthoyl-CoA + H2O <=> 1,4-Dihydroxy-2-naphthoate + CoA (R07262, EC 3.1.2.28). Catalysed by 1,4-dihydroxy-2-naphthoyl-CoA hydrolase: NYR17_03330.
Step 8: 1,4-Dihydroxy-2-naphthoate + all-trans-Polyprenyl diphosphate <=> Demethylmenaquinol. all-trans-Polyprenyl diphosphate + 1,4-Dihydroxy-2-naphthoate <=> Demethylmenaquinol + Diphosphate + CO2 (R10757, EC 2.5.1.74). Catalysed by 1,4-dihydroxy-2-naphthoate polyprenyltransferase: menA (NYR17_05660).
Step 9: Demethylmenaquinol <=> Menaquinol. Demethylmenaquinol + S-Adenosyl-L-methionine <=> Menaquinol + S-Adenosyl-L-homocysteine (R09736, EC 2.1.1.163). Catalysed by demethylmenaquinone methyltransferase / 2-methoxy-6-polyprenyl-1,4-benzoquinol methylase: ubiE (NYR17_06425).

[Shikimate pathway, phosphoenolpyruvate + erythrose-4P => chorismate (module M00022, partly present)]
Step 1: Phosphoenolpyruvate + D-Erythrose 4-phosphate <=> 2-Dehydro-3-deoxy-D-arabino-heptonate 7-phosphate. Reaction R01826. No gene is listed for this step.
Step 2: 2-Dehydro-3-deoxy-D-arabino-heptonate 7-phosphate <=> 3-Dehydroquinate. 2-Dehydro-3-deoxy-D-arabino-heptonate 7-phosphate <=> 3-Dehydroquinate + Orthophosphate (R03083, EC 4.2.3.4). Catalysed by 3-dehydroquinate synthase: aroB (NYR17_05900).
Step 3: 3-Dehydroquinate <=> 3-Dehydroshikimate. 3-Dehydroquinate <=> 3-Dehydroshikimate + H2O (R03084, EC 4.2.1.10). Catalysed by 3-dehydroquinate dehydratase II: aroQ (NYR17_09350).
Step 4: 3-Dehydroshikimate <=> Shikimate. Reaction R02413. No gene is listed for this step.
Step 5: Shikimate <=> Shikimate 3-phosphate. ATP + Shikimate <=> ADP + Shikimate 3-phosphate (R02412, EC 2.7.1.71). Catalysed by shikimate kinase: NYR17_03630.
Step 6: Shikimate 3-phosphate <=> 5-O-(1-Carboxyvinyl)-3-phosphoshikimate. Phosphoenolpyruvate + Shikimate 3-phosphate <=> Orthophosphate + 5-O-(1-Carboxyvinyl)-3-phosphoshikimate (R03460, EC 2.5.1.19). Catalysed by 3-phosphoshikimate 1-carboxyvinyltransferase: NYR17_03145.
Step 7: 5-O-(1-Carboxyvinyl)-3-phosphoshikimate <=> Chorismate. 5-O-(1-Carboxyvinyl)-3-phosphoshikimate <=> Chorismate + Orthophosphate (R01714, EC 4.2.3.5). Catalysed by chorismate synthase: aroC (NYR17_08730).

[Glyoxylate cycle (module M00012, partly present)]
Step 1: Acetyl-CoA + Oxaloacetate <=> Citrate. Citrate + CoA <=> Acetyl-CoA + H2O + Oxaloacetate (R00351, EC 2.3.3.1). Catalysed by citrate synthase: NYR17_02055.
Step 2: Citrate <=> cis-Aconitate. Citrate <=> cis-Aconitate + H2O (R01325, EC 4.2.1.3). Catalysed by aconitate hydratase: NYR17_02120.
Step 3: cis-Aconitate <=> Isocitrate. Isocitrate <=> cis-Aconitate + H2O (R01900, EC 4.2.1.3). Catalysed by aconitate hydratase: NYR17_02120.
Step 4: Isocitrate <=> Glyoxylate. Reaction R00479. No gene is listed for this step.
Step 5: Acetyl-CoA + Glyoxylate => (S)-Malate. Reaction R00472 or R00473 then R10612. No gene is listed for this step.
Step 6: (S)-Malate <=> Oxaloacetate. (S)-Malate + NAD+ <=> Oxaloacetate + NADH + H+ (R00342, EC 1.1.1.37). Catalysed by malate dehydrogenase: NYR17_07810.

[Pantothenate biosynthesis, valine/L-aspartate => pantothenate (module M00119, partly present)]
Step 1: L-Valine <=> 3-Methyl-2-oxobutanoic acid. L-Valine + 2-Oxoglutarate <=> 3-Methyl-2-oxobutanoic acid + L-Glutamate (R01214, EC 2.6.1.42). Catalysed by branched-chain amino acid aminotransferase: NYR17_05700.
Step 2: 3-Methyl-2-oxobutanoic acid <=> 2-Dehydropantoate. 5,10-Methylenetetrahydrofolate + 3-Methyl-2-oxobutanoic acid + H2O <=> Tetrahydrofolate + 2-Dehydropantoate (R01226, EC 2.1.2.11). Catalysed by 3-methyl-2-oxobutanoate hydroxymethyltransferase: panB (NYR17_02475).
Step 3: 2-Dehydropantoate <=> (R)-Pantoate. Reaction R02472. No gene is listed for this step.
Step 4: New starting compound: L-Aspartate <=> beta-Alanine. L-Aspartate <=> beta-Alanine + CO2 (R00489, EC 4.1.1.11). Catalysed by aspartate 1-decarboxylase: NYR17_06595.
Step 5: (R)-Pantoate + beta-Alanine <=> Pantothenate. ATP + (R)-Pantoate + beta-Alanine <=> AMP + Diphosphate + Pantothenate (R02473, EC 6.3.2.1). Catalysed by pantoate--beta-alanine ligase: panC (NYR17_03650).

[C5 isoprenoid biosynthesis, mevalonate pathway (module M00095, partly present)]
Step 1: Acetyl-CoA <=> Acetoacetyl-CoA. 2 Acetyl-CoA <=> CoA + Acetoacetyl-CoA (R00238, EC 2.3.1.16, 2.3.1.9). Catalysed by acetyl-CoA C-acetyltransferase: NYR17_02580; acetyl-CoA acyltransferase: NYR17_05435.
Step 2: Acetoacetyl-CoA + Acetyl-CoA <=> (S)-3-Hydroxy-3-methylglutaryl-CoA. Reaction R01978. No gene is listed for this step.
Step 3: (S)-3-Hydroxy-3-methylglutaryl-CoA <=> (R)-Mevalonate. Reaction R02082. No gene is listed for this step.
Step 4: (R)-Mevalonate <=> (R)-5-Phosphomevalonate. ATP + (R)-Mevalonate <=> ADP + (R)-5-Phosphomevalonate (R02245, EC 2.7.1.36). Catalysed by mevalonate kinase: NYR17_03290.
Step 5: (R)-5-Phosphomevalonate <=> (R)-5-Diphosphomevalonate. Reaction R03245. No gene is listed for this step.
Step 6: (R)-5-Diphosphomevalonate <=> Isopentenyl diphosphate. ATP + (R)-5-Diphosphomevalonate <=> ADP + Orthophosphate + Isopentenyl diphosphate + CO2 (R01121, EC 4.1.1.33). Catalysed by diphosphomevalonate decarboxylase: NYR17_06840.
Step 7: Isopentenyl diphosphate <=> Dimethylallyl diphosphate (R01123, EC 5.3.3.2). Catalysed by isopentenyl-diphosphate Delta-isomerase: idi (NYR17_06255).

[Phenylalanine biosynthesis, chorismate => phenylpyruvate => phenylalanine (module M00024, partly present)]
Step 1: Chorismate <=> Prephenate (R01715, EC 5.4.99.5). Catalysed by chorismate mutase: NYR17_07145.
Step 2: Prephenate <=> Phenylpyruvate. Prephenate <=> Phenylpyruvate + H2O + CO2 (R01373, EC 4.2.1.51). Catalysed by prephenate dehydratase: pheA (NYR17_07710).
Step 3: Phenylpyruvate <=> L-Phenylalanine. L-Phenylalanine + 2-Oxoglutarate <=> Phenylpyruvate + L-Glutamate (R00694, EC 2.6.1.1). Catalysed by aspartate aminotransferase: NYR17_01700, NYR17_04410, NYR17_06515.

[Further reactions]
3-Oxo-OPC8-CoA <=> OPC6-CoA. OPC6-CoA + Acetyl-CoA <=> CoA + 3-Oxo-OPC8-CoA (R07891, EC 2.3.1.16). Catalysed by acetyl-CoA acyltransferase: NYR17_05435.
3-Oxo-OPC6-CoA <=> OPC4-CoA. OPC4-CoA + Acetyl-CoA <=> CoA + 3-Oxo-OPC6-CoA (R07895, EC 2.3.1.16). Catalysed by acetyl-CoA acyltransferase: NYR17_05435.
3-Oxo-OPC4-CoA <=> (+)-7-Isojasmonic acid CoA. (+)-7-Isojasmonic acid CoA + Acetyl-CoA <=> CoA + 3-Oxo-OPC4-CoA (R07899, EC 2.3.1.16). Catalysed by acetyl-CoA acyltransferase: NYR17_05435.
(S)-3-Hydroxy-3-methylglutaryl-CoA <=> (R)-Mevalonate. (R)-Mevalonate + CoA + 2 NAD+ <=> (S)-3-Hydroxy-3-methylglutaryl-CoA + 2 NADH + 2 H+ (R02081, EC 1.1.1.88). Catalysed by hydroxymethylglutaryl-CoA reductase: NYR17_04350.
(S)-3-Methyl-2-oxopentanoic acid <=> L-Isoleucine. L-Isoleucine + 2-Oxoglutarate <=> (S)-3-Methyl-2-oxopentanoic acid + L-Glutamate (R02199, EC 2.6.1.42). Catalysed by branched-chain amino acid aminotransferase: NYR17_05700.
Hydrogen peroxide <=> Oxygen. 2 Hydrogen peroxide <=> Oxygen + 2 H2O (R00009, EC 1.11.1.6). Catalysed by catalase: NYR17_09130.
Glycine <=> L-Serine. 5,10-Methylenetetrahydrofolate + Glycine + H2O <=> Tetrahydrofolate + L-Serine (R00945, EC 2.1.2.1). Catalysed by glycine hydroxymethyltransferase: NYR17_08460.
Glycine <=> Ammonia. Glycine + Tetrahydrofolate + NAD+ <=> 5,10-Methylenetetrahydrofolate + Ammonia + CO2 + NADH + H+ (R01221, EC 1.4.1.27). Catalysed by glycine cleavage system P protein (glycine dehydrogenase): gcvP (NYR17_03080); dihydrolipoyl dehydrogenase: lpdA (NYR17_05065), lpdA (NYR17_05190); glycine cleavage system T protein (aminomethyltransferase): gcvT (NYR17_06260); glycine cleavage system H protein: gcvH (NYR17_08080).
2-Methoxy-6-all-trans-polyprenyl-1,4-benzoquinol <=> 5-Methoxy-2-methyl-3-(all-trans-polyprenyl)benzene-1,4-diol. S-Adenosyl-L-methionine + 2-Methoxy-6-all-trans-polyprenyl-1,4-benzoquinol <=> S-Adenosyl-L-homocysteine + 5-Methoxy-2-methyl-3-(all-trans-polyprenyl)benzene-1,4-diol (R09737, EC 2.1.1.201). Catalysed by demethylmenaquinone methyltransferase / 2-methoxy-6-polyprenyl-1,4-benzoquinol methylase: ubiE.
3,4-Dihydroxy-L-phenylalanine <=> 4,5-seco-Dopa. 3,4-Dihydroxy-L-phenylalanine + Oxygen <=> 4,5-seco-Dopa (R08836, EC 1.13.11.-). Catalysed by 4,5-DOPA dioxygenase extradiol: ygiD (NYR17_06740).
D-Fructose 6-phosphate <=> D-Mannose 6-phosphate. D-Mannose 6-phosphate <=> D-Fructose 6-phosphate (R00772, EC 5.3.1.8). Catalysed by mannose-6-phosphate isomerase: NYR17_02340.
D-Mannose 6-phosphate <=> D-Mannose 1-phosphate (R01818, EC 5.4.2.8). Catalysed by phosphomannomutase: glmM (NYR17_00170).
D-Mannose 1-phosphate <=> GDP-mannose. GTP + D-Mannose 1-phosphate <=> Diphosphate + GDP-mannose (R00885, EC 2.7.7.13). Catalysed by mannose-1-phosphate guanylyltransferase: NYR17_00035.
Anthraniloyl-CoA <=> 2-Methylquinolin-4-ol. Anthraniloyl-CoA + 2 Malonyl-CoA <=> 2-Methylquinolin-4-ol + 3 CO2 + 3 CoA (R12049, EC 2.3.1.-). Catalysed by acyl carrier protein: NYR17_08510.
Indoleglycerol phosphate <=> Indole. Indoleglycerol phosphate <=> Indole + D-Glyceraldehyde 3-phosphate (R02340, EC 4.2.1.20). Catalysed by tryptophan synthase alpha chain: trpA; tryptophan synthase beta chain: trpB.
L-Methionine <=> S-Adenosyl-L-methionine. Orthophosphate + Diphosphate + S-Adenosyl-L-methionine <=> ATP + L-Methionine + H2O (R00177, EC 2.5.1.6). Catalysed by S-adenosylmethionine synthetase: metK (NYR17_09140).
ADP-glucose <=> Amylose. ADP-glucose + Amylose <=> ADP + Amylose (R02421, EC 2.4.1.21). Catalysed by starch synthase: NYR17_03655.
L-Serine <=> O-Acetyl-L-serine. L-Serine + Acetyl-CoA <=> O-Acetyl-L-serine + CoA (R00586, EC 2.3.1.30). Catalysed by serine O-acetyltransferase: NYR17_09520.
Ammonia <=> L-Glutamine. ATP + L-Glutamate + Ammonia <=> ADP + Orthophosphate + L-Glutamine (R00253, EC 6.3.1.2). Catalysed by glutamine synthetase: NYR17_00135.
L-Glutamine <=> Carbamoyl phosphate. 2 ATP + L-Glutamine + HCO3- + H2O <=> 2 ADP + Orthophosphate + L-Glutamate + Carbamoyl phosphate (R00575, EC 6.3.5.5). Catalysed by carbamoyl-phosphate synthase large subunit: carB (NYR17_03400); carbamoyl-phosphate synthase small subunit: carA (NYR17_03430).
L-Arogenate <=> L-Phenylalanine. L-Arogenate <=> L-Phenylalanine + H2O + CO2 (R00691, EC 4.2.1.51). Catalysed by prephenate dehydratase: pheA.
trans,trans-Farnesyl diphosphate <=> di-trans,poly-cis-Undecaprenyl diphosphate. trans,trans-Farnesyl diphosphate + 8 Isopentenyl diphosphate <=> di-trans,poly-cis-Undecaprenyl diphosphate + 8 Diphosphate (R06447, EC 2.5.1.31). Catalysed by undecaprenyl diphosphate synthase: NYR17_01650.
